Pathway: RNA polymerase - Erysipelothrix sp. Poltava
KEGG pathway erv03020
Organism: Erysipelothrix sp. Poltava (Prokaryotes > Bacteria > other Bacillota > Erysipelothrix)
The steps and any description are KEGG's general ones. This genome's genes are matched to them by orthology.
Only part of this genome's gene assignments is listed here.
Class: Genetic Information Processing > Transcription

## Genes
- rpoE (MX850_07480): DNA-directed RNA polymerase subunit delta [K03048]
